EMBL GEMs Actinomyces odontolyticus ATCC 17982: Valine, leucine, and isoleucine metabolism
Organism: Actinomyces odontolyticus ATCC 17982
18 reactions and 11 genes.
The model file names no subsystems; reactions are grouped by the subsystem or pathway that their identifiers have in BiGG, VMH, KEGG or MetaCyc, so a group may be only a fragment of its pathway.

reaction | equation | compartment | EC | gene rule | PMID
3HBCOAHL: 3-hydroxyisobutyryl-CoA hydrolase | H2O + (S)-3-Hydroxyisobutyryl-CoA -> Coenzyme A + H+ + 3-Hydroxy-2-methylpropanoate | cytosol | 3.1.2.4 | - | -
HIBDkt: 3-hydroxyisobutyrate dehydrogenase | Nicotinamide adenine dinucleotide + 3-Hydroxy-2-methylpropanoate -> H+ + Nicotinamide adenine dinucleotide - reduced + (S)-Methylmalonate semialdehyde | cytosol | 1.1.1.35 | - | -
ACLS: Acetolactate synthase | H+ + 2 Pyruvate -> (S)-2-Acetolactate + CO2 | cytosol | 2.2.1.6 | WP_003792759.1 and WP_003792760.1 | -
KARA1: Ketol-acid reductoisomerase (2,3-dihydroxy-3-methylbutanoate) | (R)-2,3-Dihydroxy-3-methylbutanoate + Nicotinamide adenine dinucleotide phosphate <-> (S)-2-Acetolactate + H+ + Nicotinamide adenine dinucleotide phosphate - reduced | cytosol | 1.1.1.86 | WP_034467551.1 | -
ACOADH2: Acyl CoA dehydrogenase  isobutyryl CoA | O2 + 2 Isobutyryl-CoA -> 2 H2O + 2 2-Methylprop-2-enoyl-CoA | cytosol | 1.3.99.2 | WP_003791079.1 | -
DHAD1: Dihydroxy-acid dehydratase (2,3-dihydroxy-3-methylbutanoate) | (R)-2,3-Dihydroxy-3-methylbutanoate -> 3-Methyl-2-oxobutanoate + H2O | cytosol | 4.2.1.9 | WP_034512402.1 | -
IPPS: 2-isopropylmalate synthase | 3-Methyl-2-oxobutanoate + Acetyl-CoA + H2O -> 3-Carboxy-3-hydroxy-4-methylpentanoate + Coenzyme A + H+ | cytosol | 2.3.3.13 | WP_034512413.1 | -
IPPMIb: 2-isopropylmalate hydratase | 2-Isopropylmaleate + H2O <-> 3-Carboxy-3-hydroxy-4-methylpentanoate | cytosol | 4.2.1.33 | WP_003793022.1 and WP_003793023.1 | -
VALTA: Valine transaminase | 2-Oxoglutarate + L-Valine <-> 3-Methyl-2-oxobutanoate + L-Glutamate | cytosol | 2.6.1.6 | WP_003793053.1 | -
ILETA: Isoleucine transaminase | 2-Oxoglutarate + L-Isoleucine <-> (S)-3-Methyl-2-oxopentanoate + L-Glutamate | cytosol | 2.6.1.42 | WP_003793053.1 | -
LEUTA: Leucine transaminase | 2-Oxoglutarate + L-Leucine <-> 4-Methyl-2-oxopentanoate + L-Glutamate | cytosol | 2.6.1.67 | WP_003793053.1 | -
IPMD: 3-isopropylmalate dehydrogenase | 3-Carboxy-2-hydroxy-4-methylpentanoate + Nicotinamide adenine dinucleotide -> 3-Carboxy-4-methyl-2-oxopentanoate + H+ + Nicotinamide adenine dinucleotide - reduced | cytosol | 1.1.1.85 | WP_003792756.1 | -
OMCDC: 2-Oxo-4-methyl-3-carboxypentanoate decarboxylation | 3-Carboxy-4-methyl-2-oxopentanoate + H+ -> 4-Methyl-2-oxopentanoate + CO2 | cytosol | 1.1.1.85 | none (spontaneous) | -
IPPMIa: 3-isopropylmalate dehydratase | 3-Carboxy-2-hydroxy-4-methylpentanoate <-> 2-Isopropylmaleate + H2O | cytosol | 4.2.1.33 | WP_003793022.1 and WP_003793023.1 | -
THRD_L: L-threonine deaminase | L-Threonine -> 2-Oxobutanoate + Ammonium | cytosol | 4.3.1.19 | WP_003792881.1 | -
ACHBS: 2-aceto-2-hydroxybutanoate synthase | 2-Oxobutanoate + H+ + Pyruvate -> (S)-2-Aceto-2-hydroxybutanoate + CO2 | cytosol | 2.2.1.6 | - | -
KARA2: Ketol-acid reductoisomerase (2-Acetolactate) | (S)-2-Aceto-2-hydroxybutanoate + H+ + Nicotinamide adenine dinucleotide phosphate - reduced <-> (R)-2,3-Dihydroxy-3-methylpentanoate + Nicotinamide adenine dinucleotide phosphate | cytosol | 1.1.1.86 | WP_034467551.1 | -
DHAD2: Dihydroxy-acid dehydratase (2,3-dihydroxy-3-methylpentanoate) | (R)-2,3-Dihydroxy-3-methylpentanoate -> (S)-3-Methyl-2-oxopentanoate + H2O | cytosol | 4.2.1.9 | WP_034512402.1 | -